One subsystem of AGORA2 Mycobacterium abscessus M115, a genome-scale metabolic model of Mycobacterium abscessus M115, version 2.01: 23 reactions and 33 genes.
Reactions are grouped by the subsystem they have in other AGORA2 strains.

reaction | equation | compartment | EC | gene rule | PMID
aconitase (half-reaction A, Citrate hydro-lyase) | Citrate <=> cis-Aconitate + H2O | cytoplasm | 4.2.1.3 | UUM_RS0110620 and UUM_RS0110620 | -
aconitase (half-reaction B, Isocitrate hydro-lyase) | cis-Aconitate + H2O <=> Isocitrate | cytoplasm | 4.2.1.3 | UUM_RS0110620 and UUM_RS0110620 | -
Isocitrate Dehydrogenase (NADP) | Isocitrate + NADP+ => 2-Oxoglutarate + CO2 + NADPH | cytoplasm | 1.1.1.42 | 1162287.3.992_10.peg or 1162287.3.992_10.peg | -
2-oxoglutarate synthase (rev) | CO2 + Reduced ferredoxin + Succinyl-CoA <=> 2-Oxoglutarate + CoA + Oxidized ferredoxin + H+ | cytoplasm | 1.2.7.3 | 1162287.3.3262_15.peg or 1162287.3.3263_14.peg | -
2-oxoglutarate dehydrogenase | 2-Oxoglutarate + H+ + Thiamine diphosphate => 3-Carboxy-1-hydroxypropyl-ThPP + CO2 | cytoplasm | 1.2.4.2 | 1162287.3.3428_11.peg | -
3-Carboxy-1-hydroxypropyl-ThPP:lipoamide | 3-Carboxy-1-hydroxypropyl-ThPP + lipoamide <=> S-Succinyldihydrolipoamide + Thiamine diphosphate | cytoplasm | 1.2.4.2 | 1162287.3.3428_11.peg | -
Isocitrate lyase | Isocitrate => glyoxylate + Succinate | cytoplasm | 4.1.3.1 | 1162287.3.567_41.peg | -
succinate dehydrogenase | FAD + Succinate => FADH2 + Fumarate | cytoplasm | - | UUM_RS0105045 or UUM_RS0105040 or ((UUM_RS0109605 or UUM_RS0105030 or UUM_RS0101100) and (UUM_RS0109610 or UUM_RS0101105 or UUM_RS0105035) and unknown gene) | -
fumarate reductase | Fumarate + Menaquinol 8 => Menaquinone 8 + Succinate | cytoplasm | 1.3.99.1 | 1162287.3.1001_23.peg or 1162287.3.1002_22.peg or 1162287.3.1916_22.peg or 1162287.3.220_23.peg or 1162287.3.221_22.peg | -
Malate dehydrogenase (menaquinone 8 as acceptor) | L-malate + Menaquinone 8 => Menaquinol 8 + Oxaloacetate | cytoplasm | 1.1.5.4 | 1162287.3.1648_40.peg or 1162287.3.2161_40.peg | -
Oxaloacetate synthase, reversible | Citrate + CoA + H+ <=> Acetyl-CoA + H2O + Oxaloacetate | cytoplasm | 2.3.3.1, 2.3.3.3, 4.1.3.7 | 1162287.3.1394.peg or 1162287.3.1406.peg | -
phosphoenolpyruvate carboxykinase | ATP + Oxaloacetate <=> ADP + CO2 + Phosphoenolpyruvate | cytoplasm | 4.1.1.49 | - | -
succinate dehydrogenase (irreversible) (menaquinone8) | Menaquinone 8 + Succinate => Fumarate + Menaquinol 8 | cytoplasm | - | 1162287.3.1003_33.peg or 1162287.3.1004_29.peg or 1162287.3.1915_28.peg or 1162287.3.1917_30.peg | -
fumarate reductase | 2-Demethylmenaquinol 8 + Fumarate => 2-Demethylmenaquinone 8 + Succinate | cytoplasm | 1.3.99.1 | 1162287.3.1001_23.peg or 1162287.3.1002_22.peg or 1162287.3.1916_22.peg or 1162287.3.220_23.peg or 1162287.3.221_22.peg | -
succinate dehydrogenase (irreversible) | Ubiquinone-8 + Succinate => Fumarate + Ubiquinol-8 | cytoplasm | 1.3.5.2 | 1162287.3.1003_33.peg or 1162287.3.1004_29.peg or 1162287.3.1915_28.peg or 1162287.3.1917_30.peg | -
fumarate reductase | Fumarate + Ubiquinol-8 => Ubiquinone-8 + Succinate | cytoplasm | 1.3.99.1 | - | -
succinyl-CoA synthetase (ADP-forming) | ATP + CoA + Succinate <=> ADP + phosphate + Succinyl-CoA | cytoplasm | 6.2.1.5 | 1162287.3.1558_21.peg or 1162287.3.1559_20.peg | -
succinyl-CoA:enzyme N6-(dihydrolipoyl)lysine S-succinyltransferase, irreversible | dihydrolipoamide + Succinyl-CoA => S-Succinyldihydrolipoamide + CoA | cytoplasm | - | 1162287.3.3428_11.peg | -
Fumarase | Fumarate + H2O <=> L-malate | cytoplasm | 4.2.1.2 | 1162287.3.4107_36.peg | -
(S)-Malate:FAD oxidoreductase, irreversible | FAD + L-malate => FADH2 + Oxaloacetate | cytoplasm | - | UUM_RS0110860 or UUM_RS0108295 | -
Malate dehydrogenase (ubiquinone 8 as acceptor) | L-malate + Ubiquinone-8 => Oxaloacetate + Ubiquinol-8 | cytoplasm | 1.1.5.4 | 1162287.3.1648_40.peg or 1162287.3.2161_40.peg | -
malic enzyme (NAD) | L-malate + NAD+ => CO2 + NADH + Pyruvate | cytoplasm | 1.1.1.38 | UUM_RS0117165 | -
succinate dehyrdogenase | FADH2 + Ubiquinone-8 <=> FAD + Ubiquinol-8 | cytoplasm | 1.3.99.1 | ((UUM_RS0109605 or UUM_RS0105030 or UUM_RS0101100) and (UUM_RS0109610 or UUM_RS0101105 or UUM_RS0105035)) or UUM_RS0105045 or UUM_RS0105040 | -

Subsystem: Citric acid cycle